Chloroalkane and chloroalkene degradation in Thermus oshimai JL-2
Subsystem of Path2Models BMID000000142676, a genome-scale metabolic model of Thermus oshimai JL-2. It holds 2 reactions and 1 gene.
The model assigns no subsystems; reactions are grouped by the KEGG pathway of their KEGG reaction, so a group may be only a fragment of its pathway. Arrows are two-way because the pipeline did not curate directions.

reaction | equation | compartment | EC | gene rule | PMID
toluene dioxygenase | 4 H(+) + 3 Cl(-) + glyoxylate + NAD(+) <-> H(+) + NADH(2-) + trichloroethene + H2O + dioxygen | intracellular | 1.14.12.11 | THEOS_RS00565 | -
toluene dioxygenase | 5 H(+) + 2 formate + 3 Cl(-) + NAD(+) <-> H(+) + NADH(2-) + trichloroethene + 2 H2O + dioxygen | intracellular | 1.14.12.11 | THEOS_RS00565 | -